Diaphorobacter-nitroreducens (paromita98/RECONSTRUCTION-OF-GENOME-SCALE-METABOLIC-MODEL): chitin degradation III (Serratia)
Organism: Diaphorobacter nitroreducens
8 reactions and 1 gene.

1. chitobiose N-acetylglucosaminohydrolase (rxn00016_c0), EC 3.2.1.52, 3.2.1.29, 3.2.1.30
   H2O + Chitobiose → 2 N-Acetyl-D-glucosamine  (cytosol)
   Genes: NZ_CP016278_1_148672_149556

2. beta-D-Galactosyl-1,4-beta-D-glucosylceramide N-acetylhexosaminohydrolase (rxn02495_c0), EC 3.2.1.52, 3.2.1.29, 3.2.1.30
   H2O + GA2 → N-Acetyl-D-chondrosamine + LacCer  (cytosol)
   Genes: NZ_CP016278_1_148672_149556

3. Trihexosylceramide N-acetylhexosaminohydrolase (rxn02922_c0), EC 3.2.1.52, 3.2.1.29, 3.2.1.30
   H2O + Globoside → N-Acetyl-D-chondrosamine + Trihexosylceramide  (cytosol)
   Genes: NZ_CP016278_1_148672_149556

4. N-Acetyl-D-galactosaminyl-(N-acetylneuraminyl)-D-galactosyl-D- glucosylceramide N-acetylhexosaminohydrolase (rxn06737_c0), EC 3.2.1.52, 3.2.1.29, 3.2.1.30
   H2O + GM2 → N-Acetyl-D-chondrosamine + GM3  (cytosol)
   Genes: NZ_CP016278_1_148672_149556

5. chitobiose N-acetylglucosaminohydrolase (rxn15005_c0), EC 3.2.1.52, 3.2.1.29, 3.2.1.30
   H2O + Chitobiose → 2 N-Acetyl-beta-D-glucosamine  (cytosol)
   Genes: NZ_CP016278_1_148672_149556

6. beta-D-Galactosyl-1,4-beta-D-glucosylceramide N-acetylhexosaminohydrolase (rxn15406_c0), EC 3.2.1.52, 3.2.1.29, 3.2.1.30
   H2O + GA2 → LacCer + N-Acetyl-beta-D-galactosamine  (cytosol)
   Genes: NZ_CP016278_1_148672_149556

7. Trihexosylceramide N-acetylhexosaminohydrolase (rxn15451_c0), EC 3.2.1.52, 3.2.1.29, 3.2.1.30
   H2O + Globoside → Trihexosylceramide + N-Acetyl-beta-D-galactosamine  (cytosol)
   Genes: NZ_CP016278_1_148672_149556

8. N-Acetyl-D-galactosaminyl-(N-acetylneuraminyl)-D-galactosyl-D- glucosylceramide N-acetylhexosaminohydrolase (rxn15478_c0), EC 3.2.1.52, 3.2.1.29, 3.2.1.30
   H2O + GM2 → GM3 + N-Acetyl-beta-D-galactosamine  (cytosol)
   Genes: NZ_CP016278_1_148672_149556